One subsystem of GCA_042849935.1 (dienerlab/2026_strain_course), a genome-scale metabolic model of an organism or community that the file does not name: 7 reactions and 4 genes.

1. D-glucose-6-phosphate aldose-ketose-isomerase, EC 5.3.1.9
   D-glucose-6-phosphate <-> D-fructose-6-phosphate  (cytosol)
   Genes: BAABZL010000001_1_1672 or BAABZL010000001_1_328
   KEGG R00771; MetaNetX MNXR106678

2. D-mannose-6-phosphate aldose-ketose-isomerase, EC 5.3.1.8
   D-mannose-6-phosphate <-> D-fructose-6-phosphate  (cytosol)
   Genes: BAABZL010000001_1_1847
   KEGG R00772; MetaNetX MNXR106679

3. beta-D-Glucose 6-phosphate ketol-isomerase, EC 5.3.1.9
   beta-D-Glucose 6-phosphate <-> D-fructose-6-phosphate  (cytosol)
   Genes: BAABZL010000001_1_1672 or BAABZL010000001_1_328

4. D-Mannose 6-phosphate 1,6-phosphomutase, EC 5.4.2.8
   D-mannose-6-phosphate <-> D-Mannose1-phosphate  (cytosol)
   Genes: BAABZL010000001_1_4992
   KEGG R01818; MetaNetX MNXR101729

5. alpha-D-Glucose 6-phosphate ketol-isomerase, EC 5.3.1.9
   D-glucose-6-phosphate <-> beta-D-Glucose 6-phosphate  (cytosol)
   Genes: BAABZL010000001_1_1672 or BAABZL010000001_1_328

6. D-mannose-6-phosphate aldose-ketose-isomerase, EC 5.3.1.8
   D-mannose-6-phosphate <-> 6-O-phosphonato-beta-D-fructofuranose  (cytosol)
   Genes: BAABZL010000001_1_1847

7. alpha-D-Glucose 6-phosphate ketol-isomerase, EC 5.3.1.9
   6-O-phosphonato-alpha-D-glucopyranose <-> 6-O-phosphonato-beta-D-fructofuranose  (cytosol)
   Genes: BAABZL010000001_1_1672 or BAABZL010000001_1_328

Subsystem: GDP-mannose biosynthesis